Retinol metabolism in Alicycliphilus denitrificans (strain DSM 14773 / CIP 107495 / K601)
Subsystem of Path2Models BMID000000141259, a genome-scale metabolic model of Alicycliphilus denitrificans (strain DSM 14773 / CIP 107495 / K601). It holds 3 reactions and 4 genes.
The model assigns no subsystems; reactions are grouped by the KEGG pathway of their KEGG reaction, so a group may be only a fragment of its pathway. Arrows are two-way because the pipeline did not curate directions.

reaction | equation | compartment | EC | gene rule | PMID
retinol:NAD+ oxidoreductase | H(+) + NADH(2-) + retinal <=> all-trans-retinol + NAD(+) | intracellular | 1.1.1.1, 1.1.1.105 | Alide2_0971 or Alide2_2545 or Alide2_4294 | -
retinol: NADP+ oxidoreductase | H(+) + retinal + NADPH <=> all-trans-retinol + NADP(+) | intracellular | 1.1.1.-, 1.1.1.105, 1.1.1.300 | Alide2_0971 or Alide2_2545 or Alide2_4294 | -
retinyl-palmitate palmitohydrolase | H2O + all-trans-retinyl palmitate <=> H(+) + palmitate + all-trans-retinol | intracellular | 3.1.1.-, 3.1.1.1, 3.1.1.13, 3.1.1.21, 3.1.1.3, 3.1.1.64 | MetaCyc_GHU6_2318_MONOMER | -